filtered-Reactions.tbl (DriesClose/Validation-PaRMMoSaHN): L-arabinose degradation II
Organism: an organism or community that the file does not name
23 reactions and 3 genes.

- NAD + Glycerol <-> H+ + NADH + D-Glyceraldehyde in the cytosol. Glycerol:NAD+ oxidoreductase (EC 1.1.1.1), encoded by KMAKEL_02950 or KMAKEL_11665 or KMAKEL_13125. KEGG R01036; MetaNetX MNXR95709.
- NADP + Glycerol <-> H+ + NADPH + D-Glyceraldehyde in the cytosol. Glycerol:NADP+ oxidoreductase (EC 1.1.1.21, 1.1.1.139), encoded by KMAKEL_02950 or KMAKEL_13125. KEGG R01041; MetaNetX MNXR95711.
- NADP + Xylitol <-> H+ + NADPH + Xylose in the cytosol. Xylitol:NADP+ oxidoreductase (EC 1.1.1.21, 1.1.1.139), encoded by KMAKEL_02950 or KMAKEL_13125. KEGG R01431; MetaNetX MNXR105261.
- NAD + L-Lyxitol <-> H+ + NADH + L-Arabinose in the cytosol. L-Arabitol:NAD+ 1-oxidoreductase (EC 1.1.1.21, 1.1.1.139), encoded by KMAKEL_02950 or KMAKEL_13125. KEGG R01758; MetaNetX MNXR107157.
- NADP + L-Lyxitol <-> H+ + NADPH + L-Arabinose in the cytosol. L-Arabitol:NADP+ 1-oxidoreductase (EC 1.1.1.21, 1.1.1.139), encoded by KMAKEL_02950 or KMAKEL_13125. KEGG R01759; MetaNetX MNXR107158.
- NADP + Sorbitol <-> H+ + D-Glucose + NADPH in the cytosol. D-Glucitol:NADP+ 1-oxidoreductase (EC 1.1.1.21, 1.1.1.139), encoded by KMAKEL_02950 or KMAKEL_13125.
- NADP + 1,2-Propanediol <-> H+ + NADPH + Lactaldehyde in the cytosol. Propane-1,2-diol:NAD+ 1-oxidoreductase (EC 1.1.1.21, 1.1.1.139), encoded by KMAKEL_02950 or KMAKEL_13125. KEGG R02259, R02577; MetaNetX MNXR107414.
- NAD + Lactaldehyde <-> H+ + NADH + 2-Oxopropanal in the cytosol. Lactaldehyde:NAD+ 1-oxidoreductase (EC 1.1.1.21, 1.1.1.139), encoded by KMAKEL_02950 or KMAKEL_13125. KEGG R02531, R10715; MetaNetX MNXR95715.
- NAD + D-Lactaldehyde <-> H+ + NADH + 2-Oxopropanal in the cytosol. (R)-Lactaldehyde:NAD+ oxidoreductase (EC 1.1.1.21, 1.1.1.139), encoded by KMAKEL_02950. KEGG R02527; MetaNetX MNXR101008.
- NAD + Alditol <-> H+ + NADH + Aldose in the cytosol. Alditol:NAD+ 1-oxidoreductase (EC 1.1.1.21, 1.1.1.139), encoded by KMAKEL_02950 or KMAKEL_13125. KEGG R02819; MetaNetX MNXR107749.
- NADP + Alditol <-> H+ + NADPH + Aldose in the cytosol. Alditol:NADP+ 1-oxidoreductase (EC 1.1.1.21, 1.1.1.139), encoded by KMAKEL_02950 or KMAKEL_13125. KEGG R02820; MetaNetX MNXR107750.
- H+ + NADH + Galactose <-> NAD + Dulcose in the cytosol. galactitol:NAD+ 1-oxidoreductase (EC 1.1.1.21, 1.1.1.139), encoded by KMAKEL_02950 or KMAKEL_13125. KEGG R01093; MetaNetX MNXR106821.
- H+ + NADPH + Galactose <-> NADP + Dulcose in the cytosol. galactitol:NADP+ 1-oxidoreductase (EC 1.1.1.21, 1.1.1.139), encoded by KMAKEL_02950 or KMAKEL_13125. KEGG R01095; MetaNetX MNXR100003.
- H+ + NADH + beta D-Galactose <-> NAD + Dulcose in the cytosol. galactitol:NAD+ 1-oxidoreductase (EC 1.1.1.21, 1.1.1.139), encoded by KMAKEL_02950 or KMAKEL_13125.
- H+ + NADPH + beta D-Galactose <-> NADP + Dulcose in the cytosol. galactitol:NADP+ 1-oxidoreductase (EC 1.1.1.21, 1.1.1.139), encoded by KMAKEL_02950 or KMAKEL_13125.
- NADP + Xylitol <-> H+ + NADPH + alpha-D-Xylose in the cytosol. xylitol:NADP+ oxidoreductase (EC 1.1.1.21, 1.1.1.139), encoded by KMAKEL_02950 or KMAKEL_13125.
- NADP + Xylitol <-> H+ + NADPH + beta-D-Xylose in the cytosol. xylitol:NADP+ oxidoreductase (EC 1.1.1.21, 1.1.1.139), encoded by KMAKEL_02950 or KMAKEL_13125.
- NAD + L-Lyxitol <-> H+ + NADH + beta-L-Arabinose in the cytosol. L-Arabitol:NAD+ 1-oxidoreductase (EC 1.1.1.21, 1.1.1.139), encoded by KMAKEL_02950 or KMAKEL_13125.
- NADP + L-Lyxitol <-> H+ + NADPH + beta-L-Arabinose in the cytosol. L-Arabitol:NADP+ 1-oxidoreductase (EC 1.1.1.21, 1.1.1.139), encoded by KMAKEL_02950 or KMAKEL_13125.
- NAD + L-Lyxitol <-> H+ + NADH + alpha-L-Arabinose in the cytosol. L-Arabitol:NAD+ 1-oxidoreductase (EC 1.1.1.21, 1.1.1.139), encoded by KMAKEL_02950 or KMAKEL_13125.
- NADP + L-Lyxitol <-> H+ + NADPH + alpha-L-Arabinose in the cytosol. L-Arabitol:NADP+ 1-oxidoreductase (EC 1.1.1.21, 1.1.1.139), encoded by KMAKEL_02950 or KMAKEL_13125.
- NADP + (2S)-propane-1,2-diol <-> H+ + NADPH + L-Lactaldehyde in the cytosol. Propane-1,2-diol:NAD+ 1-oxidoreductase (EC 1.1.1.21, 1.1.1.139), encoded by KMAKEL_02950 or KMAKEL_13125.
- NADP + (R)-1,2-Propanediol <-> H+ + NADPH + D-Lactaldehyde in the cytosol. Propane-1,2-diol:NAD+ 1-oxidoreductase (EC 1.1.1.21, 1.1.1.139), encoded by KMAKEL_02950 or KMAKEL_13125.